A KEGG organism pathway
Organism: Ochrobactrum sp. EEELCW01 (Prokaryotes > Bacteria > Alphaproteobacteria > Ochrobactrum)
Projected from a reference pathway through KEGG orthologs, so not all of it need apply to this organism.
Only part of this genome's gene assignments is listed here.

Genes
  rpoB (GTN27_07020): DNA-directed RNA polymerase subunit beta [K03043; EC 2.7.7.6]
  rpoC (GTN27_07015): DNA-directed RNA polymerase subunit beta' [K03046; EC 2.7.7.6]

This pathway is RNA polymerase - Ochrobactrum sp. EEELCW01.
KEGG pathway ocl03020
Class: Genetic Information Processing > Transcription
